Fatty Acid Degradation in Streptococcus uberis
Subsystem of 1349.244 (emmamglass/PATHGENN), a genome-scale metabolic model of Streptococcus uberis. It holds 5 reactions and 11 genes.
The model file names no subsystems; reactions are grouped by the subsystem or pathway that their identifiers have in BiGG, VMH, KEGG or MetaCyc, so a group may be only a fragment of its pathway.
Gene identifiers with a prefix, such as sub:SUB1805, appear to be sequence matches in KEGG and can belong to other species.

1. Glutaryl-CoA:(acceptor) 2,3-oxidoreductase (decarboxylating) (rxn01802_c), EC 1.3.99.7
   FAD + Glutaryl-CoA + H+ <=> Crotonyl-CoA + FADH2 + CO2  (cytosol)
   Genes: sub:SUB1805 or stk:STP_1027

2. Probable Enoyl-Coa Hydratase/Isomerase (rxn34630_c), EC 4.2.1.-, 4.2.1.17, 4.2.1.55
   H2O + Crotonyl-CoA <=> (S)-3-Hydroxybutyryl-CoA  (cytosol)
   Genes: bkw:BkAM31D_08725 or dex:HWD60_13890

3. Long-Chain-3-Hydroxyacyl-Coa Dehydrogenase (rxn27455_c), EC 1.1.1.211, 1.1.1.35
   NAD + (S)-3-Hydroxybutyryl-CoA <=> NADH + H+ + Acetoacetyl-CoA  (cytosol)
   Genes: bkw:BkAM31D_08725 or sagr:SAIL_17270 or sik:K710_0703

4. Acetyl-Coa C-Acyltransferase, Putative / 3-Ketoacyl-Coa Thiolase, Putative (rxn31210_c), EC 2.3.1.9
   2 Acetyl-CoA <=> CoA + Acetoacetyl-CoA  (cytosol)
   Genes: sub:SUB1804 or sub:SUB1394

5. primary_alcohol:NAD+ oxidoreductase (rxn05871_c), EC 1.1.1.1, 1.1.1.71
   1-Alcohol + NAD <=> RCHO + NADH + H+  (cytosol)
   Genes: sub:SUB0101 or sub:SUB1076 or sub:SUB0063

Genes: sub:SUB1805, stk:STP_1027, sub:SUB0101, sub:SUB1076, sub:SUB0063, sub:SUB1804, sub:SUB1394, bkw:BkAM31D_08725, sagr:SAIL_17270, sik:K710_0703, dex:HWD60_13890